AGORA2 Bacillus cereus 03BB108: Methane metabolism
Organism: Bacillus cereus 03BB108
4 reactions and 3 genes.

reaction | equation | compartment | EC | gene rule | PMID
alpha,beta-Dihydroxyethyl-TPP:formaldehyde glycolaldehydetransferase | alpha,beta-Dihydroxyethyl-ThDP + formaldehyde ⇌ glycerone + H+ + Thiamine diphosphate | cytosol | - | WP_000366447.1 | -
D-Xylulose-5-phosphate:formaldehyde glycolaldehydetransferase | formaldehyde + D-xylulose 5-phosphate(2-) ⇌ glycerone + Glyceraldehyde 3-phosphate | cytosol | - | WP_000366447.1 | -
5,10-Methylenetetrahydromethanopterin: NADP+ Oxidoreductase | 5,10-Methylenetetrahydromethanopterin + NADP+ ⇌ 5,10-Methenyl-5,6,7,8-tetrahydromethanopterin + NADPH | cytosol | - | WP_000259550.1 | -
S-(hydroxymethyl)glutathione:NADP+ oxidoreductase | S-(hydroxymethyl)glutathione(1-) + NADP+ ⇌ S-formylglutathionate(1-) + H+ + NADPH | cytosol | 1.1.1.284 | WP_000649079.1 | -

Genes: WP_000366447.1, WP_000259550.1, WP_000649079.1